ABC transporter in Pseudomonas aeruginosa PAO1 (part 6 of 6)
Subsystem of genome-scale metabolic model for Pseudomonas aeruginosa PAO1 (medeirosfilho1/Integration-paeruginosa), a genome-scale metabolic model of Pseudomonas aeruginosa PAO1. It holds 197 reactions and 229 genes.

149. Allophanate import via ABC system (periplasm to cytoplasm, irreversible)
   H2O [cytosol] + ATP [cytosol] + Allophanate [periplasm] → ADP [cytosol] + Phosphate [cytosol] + H+ [cytosol] + Allophanate [cytosol]
   Note: PROTEIN_ASSOCIATION: null
PROTEIN_CLASS: null
SOURCE: Curation
DGR: null
DGR_ERROR: null
KEGG: null
METACYC: null
BIGG: null
IMO1056: null
KEGG_PATHWAY: null
METACYC_PATHWAY: null
MODELSEED_PATHWAY: null
REFERENCES: null

150. Cyanate transport via proton symport (periplasm to cytoplasm, irreversible)
   H2O [cytosol] + ATP [cytosol] + Cyanate [periplasm] → ADP [cytosol] + Phosphate [cytosol] + H+ [cytosol] + Cyanate [cytosol]
   Genes: (PA0273) or (PA1626) or (PA2500)
   Note: PROTEIN_ASSOCIATION: PA0273 or PA1626 or PA2500
PROTEIN_CLASS: 2.A.1
SOURCE: Curation
DGR: null
DGR_ERROR: null
KEGG: null
METACYC: null
BIGG: null
IMO1056: null
KEGG_PATHWAY: null
METACYC_PATHWAY: null
MODELSEED_PATHWAY: null
REFERENCES: null

151. Chitobiose transport via ABC system (periplasm to cytoplasm, irreversible)
   H2O [cytosol] + ATP [cytosol] + Chitobiose [periplasm] → ADP [cytosol] + Phosphate [cytosol] + H+ [cytosol] + Chitobiose [cytosol]
   Note: PROTEIN_ASSOCIATION: null
PROTEIN_CLASS: null
SOURCE: Curation
DGR: null
DGR_ERROR: null
KEGG: null
METACYC: null
BIGG: null
IMO1056: null
KEGG_PATHWAY: null
METACYC_PATHWAY: null
MODELSEED_PATHWAY: null
REFERENCES: null

152. Pseudouridine transport via ABC system (periplasm to cytoplasm, irreversible)
   H2O [cytosol] + ATP [cytosol] + Pseudouridine [periplasm] → ADP [cytosol] + Phosphate [cytosol] + H+ [cytosol] + Pseudouridine [cytosol]
   Note: PROTEIN_ASSOCIATION: null
PROTEIN_CLASS: null
SOURCE: Curation
DGR: null
DGR_ERROR: null
KEGG: null
METACYC: null
BIGG: null
IMO1056: null
KEGG_PATHWAY: null
METACYC_PATHWAY: null
MODELSEED_PATHWAY: null
REFERENCES: null

153. Benzoylformate transport via ABC system (periplasm to cytoplasm, irreversible)
   H2O [cytosol] + ATP [cytosol] + Benzoylformate [periplasm] → ADP [cytosol] + Phosphate [cytosol] + H+ [cytosol] + Benzoylformate [cytosol]
   Note: PROTEIN_ASSOCIATION: null
PROTEIN_CLASS: null
SOURCE: Curation
DGR: null
DGR_ERROR: null
KEGG: null
METACYC: null
BIGG: null
IMO1056: null
KEGG_PATHWAY: null
METACYC_PATHWAY: null
MODELSEED_PATHWAY: null
REFERENCES: null

154. 5-Methylcytosine transport via ABC system (periplasm to cytoplasm, reversible)
   H2O [cytosol] + ATP [cytosol] + 5-Methylcytosine [periplasm] → ADP [cytosol] + Phosphate [cytosol] + H+ [cytosol] + 5-Methylcytosine [cytosol]
   Note: PROTEIN_ASSOCIATION: null
PROTEIN_CLASS: null
SOURCE: Curation
DGR: null
DGR_ERROR: null
KEGG: null
METACYC: null
BIGG: null
IMO1056: null
KEGG_PATHWAY: null
METACYC_PATHWAY: null
MODELSEED_PATHWAY: null
REFERENCES: null

155. 4-Guanidinobutanamide transport via ABC system (periplasm to cytoplasm, irreversible)
   H2O [cytosol] + ATP [cytosol] + 4-Guanidinobutanamide [periplasm] → ADP [cytosol] + Phosphate [cytosol] + H+ [cytosol] + 4-Guanidinobutanamide [cytosol]
   Note: PROTEIN_ASSOCIATION: null
PROTEIN_CLASS: null
SOURCE: Curation
DGR: null
DGR_ERROR: null
KEGG: null
METACYC: null
BIGG: null
IMO1056: null
KEGG_PATHWAY: null
METACYC_PATHWAY: null
MODELSEED_PATHWAY: null
REFERENCES: null

156. 4-Nitrophenyl phosphate transport via ABC system (periplasm to cytoplasm, irreversible)
   H2O [cytosol] + ATP [cytosol] + 4-Nitrophenyl phosphate [periplasm] → ADP [cytosol] + Phosphate [cytosol] + H+ [cytosol] + 4-Nitrophenyl phosphate [cytosol]
   Note: PROTEIN_ASSOCIATION: null
PROTEIN_CLASS: null
SOURCE: Curation
DGR: null
DGR_ERROR: null
KEGG: null
METACYC: null
BIGG: null
IMO1056: null
KEGG_PATHWAY: null
METACYC_PATHWAY: null
MODELSEED_PATHWAY: null
REFERENCES: null

157. Benzamide transport via ABC system (periplasm to cytoplasm, irreversible)
   H2O [cytosol] + ATP [cytosol] + Benzamide [periplasm] → ADP [cytosol] + Phosphate [cytosol] + H+ [cytosol] + Benzamide [cytosol]
   Note: PROTEIN_ASSOCIATION: null
PROTEIN_CLASS: null
SOURCE: Curation
DGR: null
DGR_ERROR: null
KEGG: null
METACYC: null
BIGG: null
IMO1056: null
KEGG_PATHWAY: null
METACYC_PATHWAY: null
MODELSEED_PATHWAY: null
REFERENCES: null

158. Niacin transport via ABC system (periplasm to cytoplasm, irreversible)
   H2O [cytosol] + ATP [cytosol] + Niacin [periplasm] → ADP [cytosol] + Phosphate [cytosol] + H+ [cytosol] + Niacin [cytosol]
   Note: PROTEIN_ASSOCIATION: null
PROTEIN_CLASS: null
SOURCE: Curation
DGR: null
DGR_ERROR: null
KEGG: null
METACYC: null
BIGG: null
IMO1056: null
KEGG_PATHWAY: null
METACYC_PATHWAY: null
MODELSEED_PATHWAY: null
REFERENCES: null

159. Phosphatidate export via ABC system (iso-C17:0, periplasm) (cytoplasm to periplasm)
   H2O [cytosol] + ATP [cytosol] + 1,2-diisoheptadecanoyl-sn-glycerol 3-phosphate [cytosol] → ADP [cytosol] + Phosphate [cytosol] + H+ [cytosol] + 1,2-diisoheptadecanoyl-sn-glycerol 3-phosphate [periplasm]
   Genes: msbA [PA4997]
   Note: PROTEIN_ASSOCIATION: MsbA
PROTEIN_CLASS: 3.6.3.-
SOURCE: Curation
DGR: null
DGR_ERROR: null
KEGG: null
METACYC: null
BIGG: null
IMO1056: null
KEGG_PATHWAY: null
METACYC_PATHWAY: null
MODELSEED_PATHWAY: null
REFERENCES: null

160. Phosphatidylcholine export via ABC system (iso-C17:0) (cytoplasm to periplasm)
   H2O [cytosol] + ATP [cytosol] + Phospatidylcholine 15-Methylhexadecanoyl [cytosol] → ADP [cytosol] + Phosphate [cytosol] + H+ [cytosol] + Phospatidylcholine 15-Methylhexadecanoyl [periplasm]
   Genes: msbA [PA4997]
   Note: PROTEIN_ASSOCIATION: MsbA
PROTEIN_CLASS: 3.6.3.-
SOURCE: Curation
DGR: null
DGR_ERROR: null
KEGG: null
METACYC: null
BIGG: null
IMO1056: null
KEGG_PATHWAY: null
METACYC_PATHWAY: null
MODELSEED_PATHWAY: null
REFERENCES: null

161. Phosphatidylethanolamine export via ABC system (iso-C17:0) (cytoplasm to periplasm)
   H2O [cytosol] + ATP [cytosol] + Diisoheptadecanoylphosphatidylethanolamine [cytosol] → ADP [cytosol] + Phosphate [cytosol] + H+ [cytosol] + Diisoheptadecanoylphosphatidylethanolamine [periplasm]
   Genes: msbA [PA4997]
   Note: PROTEIN_ASSOCIATION: MsbA
PROTEIN_CLASS: 3.6.3.-
SOURCE: Curation
DGR: null
DGR_ERROR: null
KEGG: null
METACYC: null
BIGG: null
IMO1056: null
KEGG_PATHWAY: null
METACYC_PATHWAY: null
MODELSEED_PATHWAY: null
REFERENCES: null

162. Phosphatidylglycerol export via ABC system (iso-C17:0) (cytoplasm to periplasm)
   H2O [cytosol] + ATP [cytosol] + Diisoheptadecanoylphosphatidylglycerol [cytosol] → ADP [cytosol] + Phosphate [cytosol] + H+ [cytosol] + Diisoheptadecanoylphosphatidylglycerol [periplasm]
   Genes: msbA [PA4997]
   Note: PROTEIN_ASSOCIATION: MsbA
PROTEIN_CLASS: 3.6.3.-
SOURCE: Curation
DGR: null
DGR_ERROR: null
KEGG: null
METACYC: null
BIGG: null
IMO1056: null
KEGG_PATHWAY: null
METACYC_PATHWAY: null
MODELSEED_PATHWAY: null
REFERENCES: null

163. Phosphatidylglycerophosphate export via ABC system (iso-C17:0) (cytoplasm to periplasm)
   H2O [cytosol] + ATP [cytosol] + Diisoheptadecanoylphosphatidylglycerophosphate [cytosol] → ADP [cytosol] + Phosphate [cytosol] + H+ [cytosol] + Diisoheptadecanoylphosphatidylglycerophosphate [periplasm]
   Genes: msbA [PA4997]
   Note: PROTEIN_ASSOCIATION: MsbA
PROTEIN_CLASS: 3.6.3.-
SOURCE: Curation
DGR: null
DGR_ERROR: null
KEGG: null
METACYC: null
BIGG: null
IMO1056: null
KEGG_PATHWAY: null
METACYC_PATHWAY: null
MODELSEED_PATHWAY: null
REFERENCES: null

164. Phosphatidate export via ABC system (iso-n14:0, periplasm) (cytoplasm to periplasm)
   H2O [cytosol] + ATP [cytosol] + 1,2-diisotetradecanoyl-sn-glycerol 3-phosphate [cytosol] → ADP [cytosol] + Phosphate [cytosol] + H+ [cytosol] + 1,2-diisotetradecanoyl-sn-glycerol 3-phosphate [periplasm]
   Genes: msbA [PA4997]
   Note: PROTEIN_ASSOCIATION: MsbA
PROTEIN_CLASS: 3.6.3.-
SOURCE: Curation
DGR: null
DGR_ERROR: null
KEGG: null
METACYC: null
BIGG: null
IMO1056: null
KEGG_PATHWAY: null
METACYC_PATHWAY: null
MODELSEED_PATHWAY: null
REFERENCES: null

165. Phosphatidylethanolamine export via ABC system (iso-n14:0) (cytoplasm to periplasm)
   H2O [cytosol] + ATP [cytosol] + Diisotetradecanoylphosphatidylethanolamine [cytosol] → ADP [cytosol] + Phosphate [cytosol] + H+ [cytosol] + Diisotetradecanoylphosphatidylethanolamine [periplasm]
   Genes: msbA [PA4997]
   Note: PROTEIN_ASSOCIATION: MsbA
PROTEIN_CLASS: 3.6.3.-
SOURCE: Curation
DGR: null
DGR_ERROR: null
KEGG: null
METACYC: null
BIGG: null
IMO1056: null
KEGG_PATHWAY: null
METACYC_PATHWAY: null
MODELSEED_PATHWAY: null
REFERENCES: null

166. Phosphatidylglycerol export via ABC system (iso-n14:0) (cytoplasm to periplasm)
   H2O [cytosol] + ATP [cytosol] + Diisotetradecanoylphosphatidylglycerol [cytosol] → ADP [cytosol] + Phosphate [cytosol] + H+ [cytosol] + Diisotetradecanoylphosphatidylglycerol [periplasm]
   Genes: msbA [PA4997]
   Note: PROTEIN_ASSOCIATION: MsbA
PROTEIN_CLASS: 3.6.3.-
SOURCE: Curation
DGR: null
DGR_ERROR: null
KEGG: null
METACYC: null
BIGG: null
IMO1056: null
KEGG_PATHWAY: null
METACYC_PATHWAY: null
MODELSEED_PATHWAY: null
REFERENCES: null

167. Phosphatidylglycerophosphate export via ABC system (iso-n14:0) (cytoplasm to periplasm)
   H2O [cytosol] + ATP [cytosol] + Diisotetradecanoylphosphatidylglycerophosphate [cytosol] → ADP [cytosol] + Phosphate [cytosol] + H+ [cytosol] + Diisotetradecanoylphosphatidylglycerophosphate [periplasm]
   Genes: msbA [PA4997]
   Note: PROTEIN_ASSOCIATION: MsbA
PROTEIN_CLASS: 3.6.3.-
SOURCE: Curation
DGR: null
DGR_ERROR: null
KEGG: null
METACYC: null
BIGG: null
IMO1056: null
KEGG_PATHWAY: null
METACYC_PATHWAY: null
MODELSEED_PATHWAY: null
REFERENCES: null

168. Phosphatidylcholine export via ABC system (iso-n14:0) (cytoplasm to periplasm)
   H2O [cytosol] + ATP [cytosol] + Phospatidylcholine 12-Methyltridecanoyl [cytosol] → ADP [cytosol] + Phosphate [cytosol] + H+ [cytosol] + Phospatidylcholine 12-Methyltridecanoyl [periplasm]
   Genes: msbA [PA4997]
   Note: PROTEIN_ASSOCIATION: MsbA
PROTEIN_CLASS: 3.6.3.-
SOURCE: Curation
DGR: null
DGR_ERROR: null
KEGG: null
METACYC: null
BIGG: null
IMO1056: null
KEGG_PATHWAY: null
METACYC_PATHWAY: null
MODELSEED_PATHWAY: null
REFERENCES: null

169. Phosphatidate export via ABC system (anteiso-n15:0, periplasm) (cytoplasm to periplasm)
   H2O [cytosol] + ATP [cytosol] + 1,2-dianteisopentadecanoyl-sn-glycerol 3-phosphate [cytosol] → ADP [cytosol] + Phosphate [cytosol] + H+ [cytosol] + 1,2-dianteisopentadecanoyl-sn-glycerol 3-phosphate [periplasm]
   Genes: msbA [PA4997]
   Note: PROTEIN_ASSOCIATION: MsbA
PROTEIN_CLASS: 3.6.3.-
SOURCE: Curation
DGR: null
DGR_ERROR: null
KEGG: null
METACYC: null
BIGG: null
IMO1056: null
KEGG_PATHWAY: null
METACYC_PATHWAY: null
MODELSEED_PATHWAY: null
REFERENCES: null

170. Phosphatidylethanolamine export via ABC system (anteiso-n15:0) (cytoplasm to periplasm)
   H2O [cytosol] + ATP [cytosol] + Dianteisopentadecanoylphosphatidylethanolamine [cytosol] → ADP [cytosol] + Phosphate [cytosol] + H+ [cytosol] + Dianteisopentadecanoylphosphatidylethanolamine [periplasm]
   Genes: msbA [PA4997]
   Note: PROTEIN_ASSOCIATION: MsbA
PROTEIN_CLASS: 3.6.3.-
SOURCE: Curation
DGR: null
DGR_ERROR: null
KEGG: null
METACYC: null
BIGG: null
IMO1056: null
KEGG_PATHWAY: null
METACYC_PATHWAY: null
MODELSEED_PATHWAY: null
REFERENCES: null

171. Phosphatidylglycerol export via ABC system (anteiso-n15:0) (cytoplasm to periplasm)
   H2O [cytosol] + ATP [cytosol] + Dianteisopentadecanoylphosphatidylglycerol [cytosol] → ADP [cytosol] + Phosphate [cytosol] + H+ [cytosol] + Dianteisopentadecanoylphosphatidylglycerol [periplasm]
   Genes: msbA [PA4997]
   Note: PROTEIN_ASSOCIATION: MsbA
PROTEIN_CLASS: 3.6.3.-
SOURCE: Curation
DGR: null
DGR_ERROR: null
KEGG: null
METACYC: null
BIGG: null
IMO1056: null
KEGG_PATHWAY: null
METACYC_PATHWAY: null
MODELSEED_PATHWAY: null
REFERENCES: null

172. Phosphatidylglycerophosphate export via ABC system (anteiso-n15:0) (cytoplasm to periplasm)
   H2O [cytosol] + ATP [cytosol] + Dianteisopentadecanoylphosphatidylglycerophosphate [cytosol] → ADP [cytosol] + Phosphate [cytosol] + H+ [cytosol] + Dianteisopentadecanoylphosphatidylglycerophosphate [periplasm]
   Genes: msbA [PA4997]
   Note: PROTEIN_ASSOCIATION: MsbA
PROTEIN_CLASS: 3.6.3.-
SOURCE: Curation
DGR: null
DGR_ERROR: null
KEGG: null
METACYC: null
BIGG: null
IMO1056: null
KEGG_PATHWAY: null
METACYC_PATHWAY: null
MODELSEED_PATHWAY: null
REFERENCES: null

173. Phosphatidylcholine export via ABC system (anteiso-n15:0) (cytoplasm to periplasm)
   H2O [cytosol] + ATP [cytosol] + Phospatidylcholine 12-Methyltetradecanoyl [cytosol] → ADP [cytosol] + Phosphate [cytosol] + H+ [cytosol] + Phospatidylcholine 12-Methyltetradecanoyl [periplasm]
   Genes: msbA [PA4997]
   Note: PROTEIN_ASSOCIATION: MsbA
PROTEIN_CLASS: 3.6.3.-
SOURCE: Curation
DGR: null
DGR_ERROR: null
KEGG: null
METACYC: null
BIGG: null
IMO1056: null
KEGG_PATHWAY: null
METACYC_PATHWAY: null
MODELSEED_PATHWAY: null
REFERENCES: null

174. Phosphatidate export via ABC system (iso-n15:0, periplasm) (cytoplasm to periplasm)
   H2O [cytosol] + ATP [cytosol] + 1,2-diisopentadecanoyl-sn-glycerol 3-phosphate [cytosol] → ADP [cytosol] + Phosphate [cytosol] + H+ [cytosol] + 1,2-diisopentadecanoyl-sn-glycerol 3-phosphate [periplasm]
   Genes: msbA [PA4997]
   Note: PROTEIN_ASSOCIATION: MsbA
PROTEIN_CLASS: 3.6.3.-
SOURCE: Curation
DGR: null
DGR_ERROR: null
KEGG: null
METACYC: null
BIGG: null
IMO1056: null
KEGG_PATHWAY: null
METACYC_PATHWAY: null
MODELSEED_PATHWAY: null
REFERENCES: null

175. Phosphatidylethanolamine export via ABC system (iso-n15:0) (cytoplasm to periplasm)
   H2O [cytosol] + ATP [cytosol] + Diisopentadecanoylphosphatidylethanolamine [cytosol] → ADP [cytosol] + Phosphate [cytosol] + H+ [cytosol] + Diisopentadecanoylphosphatidylethanolamine [periplasm]
   Genes: msbA [PA4997]
   Note: PROTEIN_ASSOCIATION: MsbA
PROTEIN_CLASS: 3.6.3.-
SOURCE: Curation
DGR: null
DGR_ERROR: null
KEGG: null
METACYC: null
BIGG: null
IMO1056: null
KEGG_PATHWAY: null
METACYC_PATHWAY: null
MODELSEED_PATHWAY: null
REFERENCES: null

176. Phosphatidylglycerol export via ABC system (iso-n15:0) (cytoplasm to periplasm)
   H2O [cytosol] + ATP [cytosol] + Diisopentadecanoylphosphatidylglycerol [cytosol] → ADP [cytosol] + Phosphate [cytosol] + H+ [cytosol] + Diisopentadecanoylphosphatidylglycerol [periplasm]
   Genes: msbA [PA4997]
   Note: PROTEIN_ASSOCIATION: MsbA
PROTEIN_CLASS: 3.6.3.-
SOURCE: Curation
DGR: null
DGR_ERROR: null
KEGG: null
METACYC: null
BIGG: null
IMO1056: null
KEGG_PATHWAY: null
METACYC_PATHWAY: null
MODELSEED_PATHWAY: null
REFERENCES: null

177. Phosphatidylglycerophosphate export via ABC system (iso-n15:0) (cytoplasm to periplasm)
   H2O [cytosol] + ATP [cytosol] + Diisopentadecanoylphosphatidylglycerophosphate [cytosol] → ADP [cytosol] + Phosphate [cytosol] + H+ [cytosol] + Diisopentadecanoylphosphatidylglycerophosphate [periplasm]
   Genes: msbA [PA4997]
   Note: PROTEIN_ASSOCIATION: MsbA
PROTEIN_CLASS: 3.6.3.-
SOURCE: Curation
DGR: null
DGR_ERROR: null
KEGG: null
METACYC: null
BIGG: null
IMO1056: null
KEGG_PATHWAY: null
METACYC_PATHWAY: null
MODELSEED_PATHWAY: null
REFERENCES: null

178. Phosphatidylcholine export via ABC system (iso-n15:0) (cytoplasm to periplasm)
   H2O [cytosol] + ATP [cytosol] + Phospatidylcholine 13-Methyltetradecanoyl [cytosol] → ADP [cytosol] + Phosphate [cytosol] + H+ [cytosol] + Phospatidylcholine 13-Methyltetradecanoyl [periplasm]
   Genes: msbA [PA4997]
   Note: PROTEIN_ASSOCIATION: MsbA
PROTEIN_CLASS: 3.6.3.-
SOURCE: Curation
DGR: null
DGR_ERROR: null
KEGG: null
METACYC: null
BIGG: null
IMO1056: null
KEGG_PATHWAY: null
METACYC_PATHWAY: null
MODELSEED_PATHWAY: null
REFERENCES: null

179. Phosphatidate export via ABC system (iso-n16:0, periplasm) (cytoplasm to periplasm)
   H2O [cytosol] + ATP [cytosol] + 1,2-diisohexadecanoyl-sn-glycerol 3-phosphate [cytosol] → ADP [cytosol] + Phosphate [cytosol] + H+ [cytosol] + 1,2-diisohexadecanoyl-sn-glycerol 3-phosphate [periplasm]
   Genes: msbA [PA4997]
   Note: PROTEIN_ASSOCIATION: MsbA
PROTEIN_CLASS: 3.6.3.-
SOURCE: Curation
DGR: null
DGR_ERROR: null
KEGG: null
METACYC: null
BIGG: null
IMO1056: null
KEGG_PATHWAY: null
METACYC_PATHWAY: null
MODELSEED_PATHWAY: null
REFERENCES: null

180. Phosphatidylethanolamine export via ABC system (iso-n16:0) (cytoplasm to periplasm)
   H2O [cytosol] + ATP [cytosol] + Diisohexadecanoylphosphatidylethanolamine [cytosol] → ADP [cytosol] + Phosphate [cytosol] + H+ [cytosol] + Diisohexadecanoylphosphatidylethanolamine [periplasm]
   Genes: msbA [PA4997]
   Note: PROTEIN_ASSOCIATION: MsbA
PROTEIN_CLASS: 3.6.3.-
SOURCE: Curation
DGR: null
DGR_ERROR: null
KEGG: null
METACYC: null
BIGG: null
IMO1056: null
KEGG_PATHWAY: null
METACYC_PATHWAY: null
MODELSEED_PATHWAY: null
REFERENCES: null

181. Phosphatidylglycerol export via ABC system (iso-n16:0) (cytoplasm to periplasm)
   H2O [cytosol] + ATP [cytosol] + Diisohexadecanoylphosphatidylglycerol [cytosol] → ADP [cytosol] + Phosphate [cytosol] + H+ [cytosol] + Diisohexadecanoylphosphatidylglycerol [periplasm]
   Genes: msbA [PA4997]
   Note: PROTEIN_ASSOCIATION: MsbA
PROTEIN_CLASS: 3.6.3.-
SOURCE: Curation
DGR: null
DGR_ERROR: null
KEGG: null
METACYC: null
BIGG: null
IMO1056: null
KEGG_PATHWAY: null
METACYC_PATHWAY: null
MODELSEED_PATHWAY: null
REFERENCES: null

182. Phosphatidylglycerophosphate export via ABC system (iso-n16:0) (cytoplasm to periplasm)
   H2O [cytosol] + ATP [cytosol] + Diisohexadecanoylphosphatidylglycerophosphate [cytosol] → ADP [cytosol] + Phosphate [cytosol] + H+ [cytosol] + Diisohexadecanoylphosphatidylglycerophosphate [periplasm]
   Genes: msbA [PA4997]
   Note: PROTEIN_ASSOCIATION: MsbA
PROTEIN_CLASS: 3.6.3.-
SOURCE: Curation
DGR: null
DGR_ERROR: null
KEGG: null
METACYC: null
BIGG: null
IMO1056: null
KEGG_PATHWAY: null
METACYC_PATHWAY: null
MODELSEED_PATHWAY: null
REFERENCES: null

183. Phosphatidylcholine export via ABC system (iso-n16:0) (cytoplasm to periplasm)
   H2O [cytosol] + ATP [cytosol] + Phospatidylcholine 14-Methylpentadecanoyl [cytosol] → ADP [cytosol] + Phosphate [cytosol] + H+ [cytosol] + Phospatidylcholine 14-Methylpentadecanoyl [periplasm]
   Genes: msbA [PA4997]
   Note: PROTEIN_ASSOCIATION: MsbA
PROTEIN_CLASS: 3.6.3.-
SOURCE: Curation
DGR: null
DGR_ERROR: null
KEGG: null
METACYC: null
BIGG: null
IMO1056: null
KEGG_PATHWAY: null
METACYC_PATHWAY: null
MODELSEED_PATHWAY: null
REFERENCES: null

184. Phosphatidate export via ABC system (anteiso-n17:0, periplasm) (cytoplasm to periplasm)
   H2O [cytosol] + ATP [cytosol] + 1,2-dianteisoheptadecanoyl-sn-glycerol 3-phosphate [cytosol] → ADP [cytosol] + Phosphate [cytosol] + H+ [cytosol] + 1,2-dianteisoheptadecanoyl-sn-glycerol 3-phosphate [periplasm]
   Genes: msbA [PA4997]
   Note: PROTEIN_ASSOCIATION: MsbA
PROTEIN_CLASS: 3.6.3.-
SOURCE: Curation
DGR: null
DGR_ERROR: null
KEGG: null
METACYC: null
BIGG: null
IMO1056: null
KEGG_PATHWAY: null
METACYC_PATHWAY: null
MODELSEED_PATHWAY: null
REFERENCES: null

185. Phosphatidylethanolamine export via ABC system (anteiso-n17:0) (cytoplasm to periplasm)
   H2O [cytosol] + ATP [cytosol] + Dianteisoheptadecanoylphosphatidylethanolamine [cytosol] → ADP [cytosol] + Phosphate [cytosol] + H+ [cytosol] + Dianteisoheptadecanoylphosphatidylethanolamine [periplasm]
   Genes: msbA [PA4997]
   Note: PROTEIN_ASSOCIATION: MsbA
PROTEIN_CLASS: 3.6.3.-
SOURCE: Curation
DGR: null
DGR_ERROR: null
KEGG: null
METACYC: null
BIGG: null
IMO1056: null
KEGG_PATHWAY: null
METACYC_PATHWAY: null
MODELSEED_PATHWAY: null
REFERENCES: null

186. Phosphatidylglycerol export via ABC system (anteiso-n17:0) (cytoplasm to periplasm)
   H2O [cytosol] + ATP [cytosol] + Dianteisoheptadecanoylphosphatidylglycerol [cytosol] → ADP [cytosol] + Phosphate [cytosol] + H+ [cytosol] + Dianteisoheptadecanoylphosphatidylglycerol [periplasm]
   Genes: msbA [PA4997]
   Note: PROTEIN_ASSOCIATION: MsbA
PROTEIN_CLASS: 3.6.3.-
SOURCE: Curation
DGR: null
DGR_ERROR: null
KEGG: null
METACYC: null
BIGG: null
IMO1056: null
KEGG_PATHWAY: null
METACYC_PATHWAY: null
MODELSEED_PATHWAY: null
REFERENCES: null

187. Phosphatidylglycerophosphate export via ABC system (anteiso-n17:0) (cytoplasm to periplasm)
   H2O [cytosol] + ATP [cytosol] + Dianteisoheptadecanoylphosphatidylglycerophosphate [cytosol] → ADP [cytosol] + Phosphate [cytosol] + H+ [cytosol] + Dianteisoheptadecanoylphosphatidylglycerophosphate [periplasm]
   Genes: msbA [PA4997]
   Note: PROTEIN_ASSOCIATION: MsbA
PROTEIN_CLASS: 3.6.3.-
SOURCE: Curation
DGR: null
DGR_ERROR: null
KEGG: null
METACYC: null
BIGG: null
IMO1056: null
KEGG_PATHWAY: null
METACYC_PATHWAY: null
MODELSEED_PATHWAY: null
REFERENCES: null

188. Phosphatidylcholine export via ABC system (anteiso-n17:0) (cytoplasm to periplasm)
   H2O [cytosol] + ATP [cytosol] + Phospatidylcholine 14-Methylhexadecanoyl [cytosol] → ADP [cytosol] + Phosphate [cytosol] + H+ [cytosol] + Phospatidylcholine 14-Methylhexadecanoyl [periplasm]
   Genes: msbA [PA4997]
   Note: PROTEIN_ASSOCIATION: MsbA
PROTEIN_CLASS: 3.6.3.-
SOURCE: Curation
DGR: null
DGR_ERROR: null
KEGG: null
METACYC: null
BIGG: null
IMO1056: null
KEGG_PATHWAY: null
METACYC_PATHWAY: null
MODELSEED_PATHWAY: null
REFERENCES: null

189. Pseudomonasaeruginosa LPS G2 export via ABC system (cytoplasm to periplasm)
   H2O [cytosol] + ATP [cytosol] + Pseudomonas aeruginosa LPS - glycoform2 [cytosol] → ADP [cytosol] + Phosphate [cytosol] + H+ [cytosol] + Pseudomonas aeruginosa LPS - glycoform2 [periplasm]
   Genes: msbA [PA4997]
   Note: PROTEIN_ASSOCIATION: MsbA
PROTEIN_CLASS: 3.6.3.-
SOURCE: Curation
DGR: null
DGR_ERROR: null
KEGG: null
METACYC: null
BIGG: null
IMO1056: null
KEGG_PATHWAY: null
METACYC_PATHWAY: null
MODELSEED_PATHWAY: null
REFERENCES: null

190. Pseudomonasaeruginosa LPS G1 export via ABC system (cytoplasm to periplasm)
   H2O [cytosol] + ATP [cytosol] + Pseudomonas aeruginosa LPS - glycoform1 [cytosol] → ADP [cytosol] + Phosphate [cytosol] + H+ [cytosol] + Pseudomonas aeruginosa LPS - glycoform1 [periplasm]
   Genes: msbA [PA4997]
   Note: PROTEIN_ASSOCIATION: MsbA
PROTEIN_CLASS: 3.6.3.-
SOURCE: Curation
DGR: null
DGR_ERROR: null
KEGG: null
METACYC: null
BIGG: null
IMO1056: null
KEGG_PATHWAY: null
METACYC_PATHWAY: null
MODELSEED_PATHWAY: null
REFERENCES: null

191. Pseudomonas Common O polysaccharide transport via ABC system (cytoplasm to periplasm)
   H2O [cytosol] + ATP [cytosol] + Pseudomonas Common O Polysaccharide [cytosol] → ADP [cytosol] + Phosphate [cytosol] + H+ [cytosol] + Pseudomonas Common O Polysaccharide [periplasm]
   Genes: wzt [PA5450] and wzm [PA5451]
   Note: PROTEIN_ASSOCIATION: Wzt and Wzm
PROTEIN_CLASS: 3.A.1.103
SOURCE: Curation
DGR: null
DGR_ERROR: null
KEGG: null
METACYC: null
BIGG: null
IMO1056: null
KEGG_PATHWAY: null
METACYC_PATHWAY: null
MODELSEED_PATHWAY: null
REFERENCES: null

192. Ala-ala import via ABC transport
   H2O [cytosol] + ATP [cytosol] + Ala-Ala [periplasm] → ADP [cytosol] + Phosphate [cytosol] + H+ [cytosol] + Ala-Ala [cytosol]
   Genes: (PA4496 and PA4503 and PA4504 and PA4505 and PA4506) or (PA4497 and PA4503 and PA4504 and PA4505 and PA4506) or (PA4500 and PA4503 and PA4504 and PA4505 and PA4506) or (PA4502 and PA4503 and PA4504 and PA4505 and PA4506) or (PA4503 and PA4504 and PA4505 and PA4506 and PA5317)
   Note: PROTEIN_ASSOCIATION: (PA4496 or PA4500 or PA4502 or PA4497 or PA5317) and PA4503 and PA4504 and PA4505 and PA4506
PROTEIN_CLASS: 3.A.1.5
SOURCE: Curation
DGR: null
DGR_ERROR: null
KEGG: null
METACYC: null
BIGG: null
IMO1056: null
KEGG_PATHWAY: null
METACYC_PATHWAY: null
MODELSEED_PATHWAY: null
REFERENCES: null

193. N-Acetyl-galactosamine import via ABC system (periplasm to cytoplasm, irreversible)
   H2O [cytosol] + ATP [cytosol] + N-acetyl-D-galactosamine [periplasm] → ADP [cytosol] + H+ [cytosol] + N-Acetyl-D-galactosamine 6-phosphate [cytosol]
   Genes: (PA0136 and PA0137 and PA0138 and PA0146) or (PA3187 and PA3188 and PA3189 and PA3190)
   Note: PROTEIN_ASSOCIATION: (PA3190 and PA3189 and PA3188 and PA3187) or (PA0146 and PA0136 and PA0137 and PA0138)
PROTEIN_CLASS: 3.A.1.1.24|3.A.1.1.30
SOURCE: Curation
DGR: 0
DGR_ERROR: 2
KEGG: null
METACYC: null
BIGG: null
IMO1056: null
KEGG_PATHWAY: null
METACYC_PATHWAY: null
MODELSEED_PATHWAY: null
REFERENCES: null

194. Zinc import via ABC system (periplasm to cytoplasm, irreversible), EC 3.A.1.15.-, 7.2.2.s
   H2O [cytosol] + ATP [cytosol] + Zn2+ [periplasm] → ADP [cytosol] + Phosphate [cytosol] + Zn2+ [cytosol] + H+ [cytosol]
   Genes: (PA2407 and PA2408 and PA2409) or (PA2407 and PA2408 and znuB [PA5501]) or (PA2407 and PA2409 and znuC [PA5500]) or (PA2407 and znuC [PA5500] and znuB [PA5501]) or (PA2408 and PA2409 and PA2410) or (PA2408 and PA2409 and PA5498) or (PA2408 and PA2410 and znuB [PA5501]) or (PA2408 and PA5498 and znuB [PA5501]) or (PA2409 and PA2410 and znuC [PA5500]) or (PA2409 and PA5498 and znuC [PA5500]) or (PA2410 and znuC [PA5500] and znuB [PA5501]) or (PA5498 and znuC [PA5500] and znuB [PA5501])
   Note: PROTEIN_ASSOCIATION: (PA2407 or PA2410 or PA5498) and (PA2408 or ZnuC) and (PA2409 or ZnuB)
PROTEIN_CLASS: 3.A.1.15.3|3.A.1.15.5
SOURCE: iMO1056|Opt208964
DGR: -6.82
DGR_ERROR: 0.72
KEGG: null
METACYC: null
BIGG: ZN2abc2|ZNabc
IMO1056: ZN2abc2
KEGG_PATHWAY: null
METACYC_PATHWAY: null
MODELSEED_PATHWAY: null
REFERENCES: null

195. Zinc export via ABC system (cytoplasm to periplasm, irreversible), EC 3.6.3.5, 7.2.2.j
   H2O [cytosol] + ATP [cytosol] + Zn2+ [cytosol] → ADP [cytosol] + Phosphate [cytosol] + H+ [cytosol] + Zn2+ [periplasm]
   Genes: (PA2407 and PA2408 and PA2409) or (PA2407 and PA2408 and znuB [PA5501]) or (PA2407 and PA2409 and znuC [PA5500]) or (PA2407 and znuC [PA5500] and znuB [PA5501]) or (PA2408 and PA2409 and PA5498) or (PA2408 and PA5498 and znuB [PA5501]) or (PA2409 and PA5498 and znuC [PA5500]) or (PA5498 and znuC [PA5500] and znuB [PA5501])
   Note: PROTEIN_ASSOCIATION: (PA2407 or PA5498) and (PA2408 or ZnuC) and (PA2409 or ZnuB)
PROTEIN_CLASS: 3.A.1.15.3|3.A.1.15.5
SOURCE: iMO1056
DGR: -6.82
DGR_ERROR: 0.72
KEGG: null
METACYC: RXN0-5205.ce
BIGG: null
IMO1056: ZN2abc1
KEGG_PATHWAY: null
METACYC_PATHWAY: null
MODELSEED_PATHWAY: null
REFERENCES: null

196. Copper export via ABC system (cytoplasm to periplasm, irreversible), EC 3.6.3.-, 3.6.3.4, 3.A.3.-.-
   H2O [cytosol] + ATP [cytosol] + Cu2+ [cytosol] → ADP [cytosol] + Phosphate [cytosol] + H+ [cytosol] + Cu2+ [periplasm]
   Genes: (PA1429) or (PA1549) or (PA3920) or (nosF [PA3394] and nosY [PA3395])
   Note: PROTEIN_ASSOCIATION: (NosY and NosF) or PA3920 or PA1549 or PA1429
PROTEIN_CLASS: 3.A.1.132.2|3.6.3.54|3.A.3.5
SOURCE: iMO1056|Opt208964
DGR: -6.82
DGR_ERROR: 0.72
KEGG: null
METACYC: 3.6.3.4-RXN.ce
BIGG: Cut1
IMO1056: Cut1
KEGG_PATHWAY: null
METACYC_PATHWAY: null
MODELSEED_PATHWAY: null
REFERENCES: null

197. Copper import via ABC system (periplasm to cytoplasm, irreversible)
   H2O [cytosol] + ATP [cytosol] + Cu2+ [periplasm] → ADP [cytosol] + Phosphate [cytosol] + Cu2+ [cytosol] + H+ [cytosol]
   Genes: (PA1549) or (PA3690) or (PA3920)
   Note: PROTEIN_ASSOCIATION: PA1549 or PA3690 or PA3920
PROTEIN_CLASS: 3.A.3.5|3.A.3.6
SOURCE: Opt208964
DGR: -6.82
DGR_ERROR: 0.72
KEGG: null
METACYC: null
BIGG: Cuabc
IMO1056: null
KEGG_PATHWAY: null
METACYC_PATHWAY: null
MODELSEED_PATHWAY: null
REFERENCES: null